GCF_001561955.1-checkpoint (canc1993/cheshire-gapfilling): Lysine metabolism
Organism: an organism or community that the file does not name
6 reactions and 4 genes.
The model file names no subsystems; reactions are grouped by the subsystem or pathway that their identifiers have in BiGG, VMH, KEGG or MetaCyc, so a group may be only a fragment of its pathway.

1. Lysine oxygenase, EC 1.13.12.2
   L-Lysine + O2 -> CO2 + H+ + H2O + 5-Aminopentanamide  (cytosol)

2. APENTAMAH, EC 3.5.1.30
   H2O + 5-Aminopentanamide -> 5-Aminopentanoate + Ammonia  (cytosol)
   Genes: WP_066046546.1

3. 5-aminopentanoate:2-oxoglutarate aminotransferase, EC 2.6.1.48
   2-Oxoglutarate + 5-Aminopentanoate <-> L-Glutamate + 5-Oxopentanoate  (cytosol)
   Genes: WP_066049743.1

4. Glutarate-semialdehyde:NAD+ oxidoreductase, EC 1.2.1.20
   H2O + NAD+ + 5-Oxopentanoate -> 2 H+ + NADH + Glutarate  (cytosol)
   Genes: WP_066049121.1

5. Glutaryl-CoA synthetase, EC 6.2.1.6
   ATP + CoA + Glutarate -> ADP + Phosphate + Glutaryl-CoA  (cytosol)

6. Glutaryl-CoA dehydrogenase (citosol), EC 1.3.99.7
   FAD + H+ + Glutaryl-CoA -> Crotonoyl-CoA + CO2 + FADH2  (cytosol)
   Genes: WP_066051471.1